One subsystem of ML_bin_9_pep (JianfengLiu1/Biohydrogen_GEMs_iMeta), a genome-scale metabolic model of an organism or community that the file does not name: 8 reactions and 11 genes.
The model file names no subsystems; reactions are grouped by the subsystem or pathway that their identifiers have in BiGG, VMH, KEGG or MetaCyc, so a group may be only a fragment of its pathway.

- Hydroxy ethyl Thiamin diphosphate + Lipoamide <-> S-Acetyldihydrolipoamide + Thiamine diphosphate in the cytosol. 2-alpha-Hydroxyethylthiamine diphosphate lipoamide, encoded by ML_bin_9_GM000598.
- Acetol cytosol + H+ + NADPH -> (S)-Propane-1,2-diol + NADP+ in the cytosol. Aldose reductase (acetol), encoded by ML_bin_9_GM001051.
- L-Lactate <-> D-Lactate in the cytosol. Lactate racemase (EC 5.1.2.1), encoded by ML_bin_9_GM000656.
- D-Lactate + NAD+ <-> H+ + NADH + Pyruvate in the cytosol. D-lactate dehydrogenase (EC 1.1.1.28), no gene assigned.
- CoA + Pyruvate -> Acetyl-CoA + Formate in the cytosol. Pyruvate formate lyase (EC 2.3.1.54), encoded by ML_bin_9_GM001076 or ML_bin_9_GM001077 or (ML_bin_9_GM001076 and ML_bin_9_GM001077).
- ATP [cytosol] + H2O [cytosol] + Sodium [cytosol] -> ADP [cytosol] + H+ [cytosol] + Sodium [extracellular space] + Phosphate [cytosol]. Sodium transport out via ABC system (EC 3.6.3.15, 3.6.3.7), encoded by ML_bin_9_GM000375 or (ML_bin_9_GM001097 and ML_bin_9_GM001101 and ML_bin_9_GM001102 and ML_bin_9_GM001103).
- H+ + Oxaloacetate -> CO2 + Pyruvate in the cytosol. Oxaloacetate decarboxylase (EC 1.1.1.38, 1.1.1.40, 4.1.1.3), encoded by ML_bin_9_GM001643.
- H+ [cytosol] + 2 Sodium [cytosol] + Oxaloacetate [cytosol] -> CO2 [cytosol] + 2 Sodium [periplasm] + Pyruvate [cytosol]. Oxaloacetate decarboxylase sodium pump, encoded by ML_bin_9_GM001643.

Subsystem: Pyruvate metabolism